Pathway: Carbon fixation pathways in prokaryotes - Salmonella enterica subsp. enterica serovar Typhi P-stx-12
KEGG pathway sex00720
Organism: Salmonella enterica subsp. enterica serovar Typhi P-stx-12 (Prokaryotes > Bacteria > Enterobacteria > Salmonella)
Projected from a reference pathway through KEGG orthologs, so not all of it need apply to this organism.
Only part of this genome's gene assignments is listed here.
Class: Metabolism > Energy metabolism

Phosphate acetyltransferase-acetate kinase pathway, acetyl-CoA => acetate (module M00579, complete in this genome):
1. Acetyl-CoA <=> Acetyl phosphate. Acetyl-CoA + Orthophosphate <=> CoA + Acetyl phosphate (R00230, EC 2.3.1.8). Catalysed by phosphate acetyltransferase: STBHUCCB_5650.
2. Acetyl phosphate <=> Acetate. ATP + Acetate <=> ADP + Acetyl phosphate (R00315, EC 2.7.2.1). Catalysed by acetate kinase: STBHUCCB_5660.

Reductive citrate cycle (Arnon-Buchanan cycle) (module M00173, partly present):
1. Acetyl-CoA => Pyruvate. 2 Reduced ferredoxin + Acetyl-CoA + CO2 + 2 H+ <=> 2 Oxidized ferredoxin + Pyruvate + CoA (R01196, EC 1.2.7.1). Catalysed by pyruvate-ferredoxin/flavodoxin oxidoreductase: STBHUCCB_16520. Alternatively: Pyruvate + CoA + Oxidized flavodoxin <=> Acetyl-CoA + CO2 + Reduced flavodoxin (R10866, EC 1.2.8.1). Catalysed by pyruvate-ferredoxin/flavodoxin oxidoreductase: STBHUCCB_16520.
2. Pyruvate => Phosphoenolpyruvate. ATP + Pyruvate + H2O <=> AMP + Phosphoenolpyruvate + Orthophosphate (R00199, EC 2.7.9.2). Catalysed by pyruvate, water dikinase: STBHUCCB_13200.
3. Phosphoenolpyruvate => Oxaloacetate. Orthophosphate + Oxaloacetate <=> H2O + Phosphoenolpyruvate + CO2 (R00345, EC 4.1.1.31). Catalysed by phosphoenolpyruvate carboxylase: STBHUCCB_36820.
4. Oxaloacetate => (S)-Malate. (S)-Malate + NAD+ <=> Oxaloacetate + NADH + H+ (R00342, EC 1.1.1.37). Catalysed by malate dehydrogenase: STBHUCCB_34620.
5. (S)-Malate <=> Fumarate. (S)-Malate <=> Fumarate + H2O (R01082, EC 4.2.1.2). Catalysed by fumarate hydratase D: STBHUCCB_13480; fumarate hydratase, class I: STBHUCCB_14220, STBHUCCB_44490; fumarate hydratase, class II: STBHUCCB_14230.
6. Fumarate <=> Succinate. Quinone + Succinate <=> Hydroquinone + Fumarate (R02164, EC 1.3.5.1). Catalysed by succinate dehydrogenase flavoprotein subunit: STBHUCCB_22690; succinate dehydrogenase iron-sulfur subunit: STBHUCCB_22680; succinate dehydrogenase flavoprotein subunit: STBHUCCB_46490; succinate dehydrogenase iron-sulfur subunit: STBHUCCB_46480; succinate dehydrogenase subunit D: STBHUCCB_46460.
7. Succinate => Succinyl-CoA. ATP + Succinate + CoA <=> ADP + Orthophosphate + Succinyl-CoA (R00405, EC 6.2.1.5). Catalysed by succinyl-CoA synthetase alpha subunit: STBHUCCB_22640; succinyl-CoA synthetase beta subunit: STBHUCCB_22650.
8. Succinyl-CoA => 2-Oxoglutarate. Reaction R01197.
9. 2-Oxoglutarate => Isocitrate. Isocitrate + NADP+ <=> 2-Oxoglutarate + CO2 + NADPH + H+ (R00267, EC 1.1.1.42). Catalysed by isocitrate dehydrogenase: STBHUCCB_17880.
10. Isocitrate => cis-Aconitate. Isocitrate <=> cis-Aconitate + H2O (R01900, EC 4.2.1.3). Catalysed by aconitate hydratase: STBHUCCB_17240; aconitate hydratase 2 / 2-methylisocitrate dehydratase: STBHUCCB_1830.
11. cis-Aconitate => Citrate. Citrate <=> cis-Aconitate + H2O (R01325, EC 4.2.1.3). Catalysed by aconitate hydratase: STBHUCCB_17240; aconitate hydratase 2 / 2-methylisocitrate dehydratase: STBHUCCB_1830.
12. Citrate => (3S)-Citryl-CoA. Reaction R01322.
13. (3S)-Citryl-CoA => Oxaloacetate + Acetyl-CoA. Reaction R00354.

Further reactions:
* Acetyl-CoA => Malonyl-CoA. ATP + Acetyl-CoA + HCO3- <=> ADP + Orthophosphate + Malonyl-CoA (R00742, EC 6.4.1.2). Catalysed by acetyl-CoA carboxylase, biotin carboxylase subunit: STBHUCCB_34840; acetyl-CoA carboxylase carboxyl transferase subunit alpha: STBHUCCB_2540; acetyl-CoA carboxylase carboxyl transferase subunit beta: STBHUCCB_5360.
* Acetoacetyl-CoA => Acetyl-CoA. 2 Acetyl-CoA <=> CoA + Acetoacetyl-CoA (R00238, EC 2.3.1.9). Catalysed by acetyl-CoA C-acetyltransferase: STBHUCCB_30890.
* 10-Formyltetrahydrofolate => 5,10-Methenyltetrahydrofolate. 5,10-Methenyltetrahydrofolate + H2O <=> 10-Formyltetrahydrofolate + H+ (R01655, EC 3.5.4.9). Catalysed by methylenetetrahydrofolate dehydrogenase (NADP+) / methenyltetrahydrofolate cyclohydrolase: STBHUCCB_24550.
* 5,10-Methenyltetrahydrofolate => 5,10-Methylenetetrahydrofolate. 5,10-Methylenetetrahydrofolate + NADP+ <=> 5,10-Methenyltetrahydrofolate + NADPH (R01220, EC 1.5.1.5). Catalysed by methylenetetrahydrofolate dehydrogenase (NADP+) / methenyltetrahydrofolate cyclohydrolase: STBHUCCB_24550.
* 5,10-Methylenetetrahydrofolate => 5-Methyltetrahydrofolate. 5-Methyltetrahydrofolate + NAD+ <=> 5,10-Methylenetetrahydrofolate + NADH + H+ (R07168, EC 1.5.1.54). Catalysed by methylenetetrahydrofolate reductase (NADH): STBHUCCB_36880.
* Acetate => Acetyl-CoA. ATP + Acetate + CoA <=> AMP + Diphosphate + Acetyl-CoA (R00235, EC 6.2.1.1). Catalysed by acetyl-CoA synthetase: STBHUCCB_44230.

Modules complete in this genome:
* Phosphate acetyltransferase-acetate kinase pathway, acetyl-CoA => acetate (M00579)
